# Xylene degradation - Acidovorax sp. FHTAMBA
KEGG pathway acix00622
Organism: Acidovorax sp. FHTAMBA (Prokaryotes > Bacteria > Betaproteobacteria > Acidovorax)
The steps and any description are KEGG's general ones. This genome's genes are matched to them by orthology.
Only part of this genome's gene assignments is listed here.
Class: Metabolism > Xenobiotics biodegradation and metabolism

Reactions:
2-Hydroxy-2,4-pentadienoate => 4-Hydroxy-2-oxopentanoate. 2-Hydroxy-2,4-pentadienoate + H2O <=> 4-Hydroxy-2-oxopentanoate (R02601, EC 4.2.1.80). Catalysed by 2-oxopent-4-enoate/cis-2-oxohex-4-enoate hydratase: dmpE (AAFF19_09470).
2-Hydroxy-cis-hex-2,4-dienoate => 4-Hydroxy-2-oxohexanoic acid. 2-Hydroxy-cis-hex-2,4-dienoate + H2O <=> 4-Hydroxy-2-oxohexanoic acid (R05864, EC 4.2.1.132). Catalysed by 2-oxopent-4-enoate/cis-2-oxohex-4-enoate hydratase: dmpE.
